Isoquinoline alkaloid biosynthesis in Tistrella mobilis (strain KA081020-065)
Subsystem of Path2Models BMID000000142496, a genome-scale metabolic model of Tistrella mobilis (strain KA081020-065). It holds 3 reactions and 4 genes.
The model assigns no subsystems; reactions are grouped by the KEGG pathway of their KEGG reaction, so a group may be only a fragment of its pathway. Arrows are two-way because the pipeline did not curate directions.

1. L-tyrosine:2-oxoglutarate aminotransferase (MNXR32524_i), EC 2.6.1.1, 2.6.1.5, 2.6.1.57, 2.6.1.9
   2-oxoglutarate + L-tyrosine zwitterion <=> 3-(4-hydroxyphenyl)pyruvate + L-glutamate  (intracellular)
   Genes: TMO_b0349 or TMO_c0124 or TMO_0140

2. L-Tyrosine:oxygen oxidoreductase (deaminating) (MNXR14134_i), EC 1.4.3.2
   H(+) + H2O + dioxygen + L-tyrosine zwitterion <=> H(+) + NH4(+) + 3-(4-hydroxyphenyl)pyruvate + hydrogen peroxide  (intracellular)
   Genes: TMO_0140 or TMO_b0349 or TMO_c0124

3. 4-(2-Aminoethyl)-1,2-benzenediol:oxygen oxidoreductase(deaminating)(flavin-containing) (MNXR222_i), EC 1.4.3.21, 1.4.3.4, 1.4.3.6, 1.4.9.2
   H2O + dopamine + dioxygen <=> 3,4-dihydroxyphenylacetaldehyde + NH4(+) + hydrogen peroxide  (intracellular)
   Genes: TMO_3343